AGORA2 Escherichia coli 8 0566: Pentose phosphate pathway
Organism: Escherichia coli 8 0566
28 reactions and 37 genes.

- 5-Dehydro-D-gluconate + H+ + NADPH <-> D-gluconate + NADP+ in the cytosol. 5-dehydro-D-gluconate reductase (EC 1.1.1.69), no gene assigned.
- ATP + D-gluconate -> 6-Phospho-D-gluconate + ADP + H+ in the cytosol. gluconokinase (EC 2.7.1.12), encoded by (WP_000108330.1 or BE82_RS04770) or (BE82_RS04770 or WP_000108330.1).
- 6-Phospho-D-gluconate -> 2-Dehydro-3-deoxy-D-gluconate 6-phosphate + H2O in the cytosol. 6-phosphogluconate dehydratase (EC 4.2.1.12), encoded by 1005462.3.1875_2.peg.
- 2-Dehydro-3-deoxy-D-gluconate 6-phosphate -> Glyceraldehyde 3-phosphate + Pyruvate in the cytosol. 2-dehydro-3-deoxy-phosphogluconate aldolase (EC 4.1.2.14), no gene assigned.
- 2-deoxy-D-ribose 5-phosphate(2-) <-> Acetaldehyde + Glyceraldehyde 3-phosphate in the cytosol. 2-Deoxy-D-ribose-5-phosphate acetaldehyde-lyase (EC 4.1.2.4), encoded by BE82_RS00220.
- Glyceraldehyde 3-phosphate + Sedoheptulose 7-phosphate <-> D-Erythrose 4-phosphate + D-Fructose 6-phosphate in the cytosol. Transaldolase (EC 2.2.1.2), encoded by 1005462.3.2546_41.peg or 1005462.3.4627_41.peg.
- Sedoheptulose 1,7-bisphosphate <-> Dihydroxyacetone phosphate + D-Erythrose 4-phosphate in the cytosol. Sedoheptulose 1,7-bisphosphate D-glyceraldehyde-3-phosphate-lyase (EC 4.1.2.13), encoded by BE82_RS07250 or BE82_RS11640 or WP_000440781.1.
- D-Erythrose 4-phosphate + D-xylulose 5-phosphate(2-) <-> D-Fructose 6-phosphate + Glyceraldehyde 3-phosphate in the cytosol. Transketolase (EC 2.2.1.1), encoded by 1005462.3.2547_42.peg or 1005462.3.3082_42.peg.
- H+ + Thiamine diphosphate + D-xylulose 5-phosphate(2-) <-> alpha,beta-Dihydroxyethyl-ThDP + Glyceraldehyde 3-phosphate in the cytosol. D-xylulose-5-phosphate:thiamin diphosphate glycolaldehydetransferase, encoded by WP_000006797.1.
- alpha-D-Ribose 5-phosphate + D-xylulose 5-phosphate(2-) <-> Glyceraldehyde 3-phosphate + Sedoheptulose 7-phosphate in the cytosol. Transketolase (EC 2.2.1.1), encoded by 1005462.3.2547_42.peg or 1005462.3.3082_42.peg.
- ATP + Sedoheptulose 7-phosphate -> ADP + H+ + Sedoheptulose 1,7-bisphosphate in the cytosol. ATPSedoheptulose 7-phosphate 1-phosphotransferase (EC 2.7.1.11), encoded by BE82_RS02355.
- 6-Phospho-D-gluconate + NADP+ -> CO2 + NADPH + D-ribulose 5-phosphate(2-) in the cytosol. Phosphogluconate Dehydrogenase (EC 1.1.1.351, 1.1.1.44), encoded by 1005462.3.2062_18.peg.
- D-ribulose 5-phosphate(2-) <-> D-xylulose 5-phosphate(2-) in the cytosol. Ribulose 5-Phosphate 3-Epimerase (EC 5.1.3.1), encoded by WP_000816280.1 or BE82_RS05010.
- alpha-D-Ribose 5-phosphate <-> D-ribulose 5-phosphate(2-) in the cytosol. Ribose-5-Phosphate Isomerase (EC 5.3.1.6), no gene assigned.
- ATP + 2-deoxy-D-ribose -> 2-deoxy-D-ribose 5-phosphate(2-) + ADP + H+ in the cytosol. Deoxyribokinase (EC 2.7.1.15), encoded by WP_000621656.1 or WP_001300603.1 or BE82_RS03145.
- 2-Deoxy-D-ribose 1-phosphate <-> 2-deoxy-D-ribose 5-phosphate(2-) in the cytosol. 2-Deoxy-D-Ribose 1-Phosphate 1, 5-Phosphomutase Ec:5.4.2.7, encoded by (WP_000090611.1 or BE82_RS00210 or WP_000816480.1) or BE82_RS01245.
- D-Glucose 6-phosphate + NADP+ -> 6-phospho-D-glucono-1,5-lactone + H+ + NADPH in the cytosol. glucose 6-phosphate dehydrogenase, encoded by BE82_RS12770 or WP_000301727.1.
- 6-phospho-D-glucono-1,5-lactone + H2O -> 6-Phospho-D-gluconate + H+ in the cytosol. 6-Phosphogluconolactonase (EC 3.1.1.31), encoded by 1005462.3.790_32.peg.
- D-glucose [periplasm] + H2O [periplasm] + Ubiquinone-8 [cytosol] -> D-gluconate [periplasm] + H+ [periplasm] + Ubiquinol-8 [cytosol]. Glucose dehydrogenase (ubiquinone-8 as acceptor), periplasmatic, no gene assigned.
- D-glucose + Ubiquinone-8 -> Gluconolactone + Ubiquinol-8 in the cytosol. D-glucose:ubiquinone oxidoreductase, encoded by WP_001306211.1.
- Sedoheptulose + ATP <-> Sedoheptulose 1-phosphate + ADP + H+ in the cytosol. ATP:Sedoheptulose 1-Phosphotransferase (EC 2.7.1.3), encoded by BE82_RS02085.
- 5-Dehydro-D-gluconate + H+ + NADH <-> L-Idonate + NAD+ in the cytosol. L-idonate 5-dehydrogenase (EC 1.1.1.264), no gene assigned.
- alpha-D-Ribose 1-phosphate <-> alpha-D-Ribose 5-phosphate in the cytosol. Phosphopentomutase (EC 5.4.2.-, 5.4.2.2, 5.4.2.7), encoded by (WP_000090611.1 or BE82_RS00210 or WP_000816480.1) or (WP_000775794.1 or BE82_RS14895) or BE82_RS01245.
- ATP + alpha-D-Ribose 5-phosphate <-> AMP + H+ + 5-Phospho-alpha-D-ribose 1-diphosphate in the cytosol. Phosphoribosylpyrophosphate Synthetase (EC 2.7.6.1), encoded by BE82_RS15670 or WP_001298109.1.
- ATP + D-ribose -> ADP + H+ + alpha-D-Ribose 5-phosphate in the cytosol. Ribokinase (EC 2.7.1.15), encoded by WP_001300603.1 or BE82_RS03145 or WP_000621656.1.
- ATP + D-ribulose -> ADP + H+ + D-ribulose 5-phosphate(2-) in the cytosol. D-Ribulokinase (EC 2.7.1.47), encoded by (WP_000951856.1 or BE82_RS21015) or (BE82_RS11605 or WP_001195638.1).
- ATP + L-Ribulose -> ADP + H+ + L-Ribulose 5-phosphate in the cytosol. L-ribulokinase (L-ribulose) (EC 2.7.1.16), encoded by WP_000951856.1 or BE82_RS21015.
- ATP + D-xylulose -> ADP + H+ + D-xylulose 5-phosphate(2-) in the cytosol. Xylulokinase (EC 2.7.1.17), encoded by BE82_RS04105.

Genes: WP_000621656.1, WP_001300603.1, BE82_RS03145, BE82_RS00220, 1005462.3.1875_2.peg, BE82_RS07250, BE82_RS11640, WP_000440781.1, BE82_RS12770, WP_000301727.1, WP_001306211.1, 1005462.3.2062_18.peg, WP_000108330.1, BE82_RS04770, BE82_RS02085, BE82_RS02355, 1005462.3.790_32.peg, WP_000090611.1, BE82_RS00210, WP_000816480.1, WP_000775794.1, BE82_RS14895, BE82_RS01245, BE82_RS15670, WP_001298109.1, WP_000951856.1, BE82_RS21015, BE82_RS11605, WP_001195638.1, WP_000816280.1, BE82_RS05010, 1005462.3.2546_41.peg, 1005462.3.4627_41.peg, WP_000006797.1, 1005462.3.2547_42.peg, 1005462.3.3082_42.peg, BE82_RS04105